"Alanine and Aspartate Metabolism" in an organism or community that the file does not name
Subsystem of iPfu, Genome-scale metabolic model of Pyrococcus furiosus Strain DSM 3638 (zhanglab/GEM-iPfu), a genome-scale metabolic model of an organism or community that the file does not name. It holds 9 reactions and 10 genes.

reaction | equation | compartment | EC | gene rule | PMID
R02291: L-Aspartate-4-semialdehyde:NADP+ oxidoreductase (phosphorylating) | NADP + Phosphate + L-Aspartate 4-semialdehyde <-> NADPH + Proton (H+) + 4-Phospho-L-aspartate | cytosol | 1.2.1.11 | PF1056 | -
R03038: L-Alanine:tRNA(Ala) ligase (AMP-forming) | ATP + L-Alanine (Ala-L) + tRNA(Ala) <-> Diphosphate + AMP + L-Alanyl-tRNA(Ala) | cytosol | 6.1.1.7 | PF0270 | -
aspdpd: Aspartyl dipeptidase | H2O + aspartate dipeptide <-> L-Aspartic acid (Asp-L) + Proteinogenic amino acid | cytosol | 3.4.19.5 | PF0142 | -
R00578: L-aspartate:L-glutamine amido-ligase (AMP-forming) | H2O + ATP + L-Aspartic acid (Asp-L) + L-Glutamine (Gln-L) -> Diphosphate + AMP + L-Glutamic acid (Glu-L) + L-Asparagine (Asn-L) | cytosol | 6.3.5.4 | PF1071 | 19900465
R00485: L-Asparagine amidohydrolase | H2O + L-Asparagine (Asn-L) -> Ammonia + L-Aspartic acid (Asp-L) | cytosol | 3.5.1.1 | PF2047 | -
R01135: IMP:L-aspartate ligase (GDP-forming) | GTP + L-Aspartic acid (Asp-L) + IMP -> Phosphate + GDP + N6-(1,2-Dicarboxyethyl)-AMP | cytosol | 6.3.4.4 | PF0308 | -
R01083: N6-(1,2-dicarboxyethyl)AMP AMP-lyase (fumarate-forming) | N6-(1,2-Dicarboxyethyl)-AMP -> AMP + Fumarate | cytosol | 4.3.2.2 | PF0667 | -
R01397: carbamoyl-phosphate:L-aspartate carbamoyltransferase | L-Aspartic acid (Asp-L) + Carbamoyl phosphate (Cbp) <-> Phosphate + N-Carbamoyl-L-aspartate (Cbasp) | cytosol | 2.1.3.2 | PF0599 and PF0598 | -
R05577: L-Aspartate:tRNA(Asp) ligase (AMP-forming) | ATP + L-Aspartic acid (Asp-L) + tRNA(Asp) <-> Diphosphate + AMP + L-Aspartyl-tRNA(Asp) | cytosol | 6.1.1.12, 6.1.1.23 | PF0869 | -